model_modified (SysBioChalmers/EnzymeConstrained_humanModels): N-glycan metabolism
Organism: Homo sapiens
101 reactions and 68 genes.

reaction | equation | compartment | EC | gene rule | PMID
(2E, 6E)-Farnesyl Diphosphate Synthase | PPi + trans,trans,cis-geranyl-geranyl-pp <=> dimethylallyl-PP + farnesyl-PP | cytosol | 2.5.1.10 | GGPS1 or FDPS | 9741684, 9054372
HMR_7254 | isopentenyl-pPP + 17.6 trans,trans,cis-geranyl-geranyl-pp => 0.1 dehydrodolichol-diphosphate + 17.6 PPi | cytosol | 2.5.1.87 | DHDDS | -
HMR 7255 | dehydrodolichol-diphosphate => dolichyl-diphosphate | cytosol | - | - | -
Dolichyl-Diphosphate Phosphohydrolase | dolichyl-diphosphate + H2O => dolichyl-phosphate + Pi | cytosol | 3.6.1.43 | DOLPP1 | -
HMR_7264 | dolichyl-phosphate + UDP-N-acetylglucosamine => N-acetyl-D-glucosaminyldiphosphodolichol + UMP | cytosol | 2.7.8.15 | DPAGT1 | -
HMR_7265 | N-acetyl-D-glucosaminyldiphosphodolichol + UDP-N-acetylglucosamine => N,N-chitobiosyldiphosphodolichol + UDP | cytosol | 2.4.1.141 | ALG13 or ALG14 | -
HMR_7266 | GDP-mannose + N,N-chitobiosyldiphosphodolichol => beta-D-mannosyldiacetylchitobiosyldiphosphodolichol + GDP | cytosol | 2.4.1.142 | ALG1 | -
HMR_7267 | beta-D-mannosyldiacetylchitobiosyldiphosphodolichol + GDP-mannose => alpha-D-mannosyl-beta-D-mannosyl-diacetylchitobiosyldiphosphodolichol + GDP | cytosol | 2.4.1.132 | ALG2 | -
HMR_7268 | alpha-D-mannosyl-beta-D-mannosyl-diacetylchitobiosyldiphosphodolichol + GDP-mannose => G00005 + GDP | cytosol | 2.4.1.257 | ALG2 | -
HMR_7269 | G00005 + GDP-mannose => G10526 + GDP | cytosol | 2.4.1.131 | ALG11 | -
HMR_7270 | G10526 + GDP-mannose => G00006 + GDP | cytosol | 2.4.1.131 | ALG11 | -
Glycolipid 1, 3-Alpha-D-Mannosyltransferase (Liver) | 0.1 beta-D-mannosyldiacetylchitobiosyldiphosphodolichol + GDP-mannose => 0.1 alpha-D-mannosyl-beta-D-mannosyl-diacetylchitobiosyldiphosphodolichol + GDP + H+ | cytosol | 2.4.1.132 | ALG2 | -
GDPmannose:Chitobiosyldiphosphodolichol Beta-D-Mannosyltransferase (Liver) | GDP-mannose + 0.1 N,N-chitobiosyldiphosphodolichol => 0.1 beta-D-mannosyldiacetylchitobiosyldiphosphodolichol + GDP + H+ | cytosol | 2.4.1.142 | ALG1 | -
HMR_7271 | dolichyl-phosphate + GDP-mannose => dolichyl-phosphate-D-mannose + GDP | cytosol | 2.4.1.83 | DPM1 or DPM2 or DPM3 | -
UDPglucose:Dolichyl-Phosphate Beta-D-Glucosyltransferase (Liver) | dolichyl-phosphate + UDP-glucose => UDP + dolichyl-D-glucosyl-phosphate | cytosol | 2.4.1.117 | ALG5 | 8280060
HMR_7263 | CTP + dolichol => CDP + dolichyl-phosphate | cytosol | 2.7.1.108 | DOLK | -
HMR_7274 | dolichyl-phosphate-D-mannose + G00006 => dolichyl-phosphate + G10595 | endoplasmic reticulum | 2.4.1.258 | ALG3 | -
HMR_7261 | dolichyl-phosphate + H2O => dolichol + Pi | endoplasmic reticulum | 2.4.1.256 | ALG10 | -
UDPglucose:Dolichyl-Phosphate Beta-D-Glucosyltransferase | dolichyl-phosphate + UDP-glucose => dolichyl-D-glucosyl-phosphate + UDP | endoplasmic reticulum | 2.4.1.117 | ALG5 | -
HMR_7279 | dolichyl-D-glucosyl-phosphate + G00007 => dolichyl-phosphate + G10598 | endoplasmic reticulum | 2.4.1.267 | ALG6 | -
HMR_7280 | dolichyl-D-glucosyl-phosphate + G10598 => dolichyl-phosphate + G10599 + 10 H+ | endoplasmic reticulum | 2.4.1.265 | ALG8 | -
HMR_7281 | dolichyl-D-glucosyl-phosphate + G10599 => (Glc)3 (GlcNAc)2 (Man)9 (PP-Dol)1 + dolichyl-phosphate + 10 H+ | endoplasmic reticulum | 2.4.1.256 | ALG10 or ALG10B | -
HMR_7285 | (Glc)3 (GlcNAc)2 (Man)9 (PP-Dol)1 + L-asparagine => (alpha-D-Glucosyl)3-(alpha-D-mannosyl)8-beta-D-mannosyl-diacetylchitobiosyl-L-asparagine (protein) + dolichyl-diphosphate | endoplasmic reticulum | 2.4.99.18 | TUSC3 or RPN2 or DAD1 or STT3A or STT3B or RPN1 or DDOST | -
HMR_7286 | (alpha-D-Glucosyl)3-(alpha-D-mannosyl)8-beta-D-mannosyl-diacetylchitobiosyl-L-asparagine (protein) + H2O => (alpha-D-Glucosyl)2-(alpha-D-mannosyl)8-beta-D-mannosyl-diacetylchitobiosyl-L-asparagine (protein) + glucose | endoplasmic reticulum | 3.2.1.106 | MOGS | -
HMR_7287 | (alpha-D-Glucosyl)2-(alpha-D-mannosyl)8-beta-D-mannosyl-diacetylchitobiosyl-L-asparagine (protein) + H2O => (alpha-D-Glucosyl)-(alpha-D-mannosyl)8-beta-D-mannosyl-diacetylchitobiosyl-L-asparagine (protein) + glucose | endoplasmic reticulum | 3.2.1.84 | GANAB | -
HMR_7288 | (alpha-D-Glucosyl)-(alpha-D-mannosyl)8-beta-D-mannosyl-diacetylchitobiosyl-L-asparagine (protein) + H2O => glucosyl-(alpha-D-mannosyl)7-beta-D-mannosyl-diacetylchitobiosyl-L-asparagine, isoform C (protein) + mannose | endoplasmic reticulum | - | - | -
HMR_7291 | glucosyl-(alpha-D-mannosyl)7-beta-D-mannosyl-diacetylchitobiosyl-L-asparagine, isoform C (protein) + H2O => glucosyl-(alpha-D-mannosyl)6-beta-D-mannosyl-diacetylchitobiosyl-L-asparagine (protein) + mannose | endoplasmic reticulum | 3.2.1.113 | MAN1A1 or MAN1C1 or MAN1B1 or MAN1A2 | -
HMR_7289 | (alpha-D-Glucosyl)-(alpha-D-mannosyl)8-beta-D-mannosyl-diacetylchitobiosyl-L-asparagine (protein) + H2O => glucosyl-(alpha-D-mannosyl)7-beta-D-mannosyl-diacetylchitobiosyl-L-asparagine, isoform B (protein) + mannose | endoplasmic reticulum | 3.2.1.113 | MAN1A1 or MAN1C1 or MAN1B1 or MAN1A2 | -
HMR_7290 | (alpha-D-Glucosyl)-(alpha-D-mannosyl)8-beta-D-mannosyl-diacetylchitobiosyl-L-asparagine (protein) + H2O => (alpha-D-mannosyl)8-beta-D-mannosyl-diacetylchitobiosyl-L-asparagine (protein) + glucose | endoplasmic reticulum | - | - | -
HMR_7293 | (alpha-D-mannosyl)8-beta-D-mannosyl-diacetylchitobiosyl-L-asparagine (protein) + H2O => (alpha-D-mannosyl)7-beta-D-mannosyl-diacetylchitobiosyl-L-asparagine, isoform B (protein) + mannose | endoplasmic reticulum | 3.2.1.113 | MAN1A1 or MAN1C1 or MAN1B1 or MAN1A2 | -
HMR_8691 | dolichyl-diphosphate + H2O => dolichyl-phosphate + Pi | endoplasmic reticulum | - | DOLPP1 | -
Dolichyl-Phosphate-Glucose-Glycolipid Alpha-Glucosyltransferase (Liver) | 0.1 dolichyl-D-glucosyl-phosphate + 0.1 G10599 => 0.1 (Glc)3 (GlcNAc)2 (Man)9 (PP-Dol)1 + 0.1 dolichyl-phosphate + H+ | endoplasmic reticulum | - | ALG8 | -
Dolichyl-Phosphate-Glucose-Glycolipid Alpha-Glucosyltransferase (Liver) | 0.1 dolichyl-D-glucosyl-phosphate + 0.1 G10598 => 0.1 dolichyl-phosphate + 0.1 G10599 + H+ | endoplasmic reticulum | 2.7.1.108 | ALG6 | -
HMR_7275 | dolichyl-phosphate-D-mannose + G10595 => dolichyl-phosphate + G10596 | endoplasmic reticulum | 2.4.1.259 | ALG9 | -
HMR_7276 | dolichyl-phosphate-D-mannose + G10596 => dolichyl-phosphate + G10597 | endoplasmic reticulum | 2.4.1.260 | ALG12 | -
HMR_7277 | dolichyl-phosphate-D-mannose + G10597 => dolichyl-phosphate + G00007 | endoplasmic reticulum | 2.4.1.261 | ALG9 | -
HMR_7308 | (alpha-D-mannosyl)8-beta-D-mannosyl-diacetylchitobiosyl-L-asparagine (protein) + H2O => (alpha-D-mannosyl)7-beta-D-mannosyl-diacetylchitobiosyl-L-asparagine, isoform A (protein) + mannose | Golgi apparatus | 3.2.1.113 | MAN1A1 or MAN1C1 or MAN1B1 or MAN1A2 | -
HMR_7310 | (alpha-D-mannosyl)7-beta-D-mannosyl-diacetylchitobiosyl-L-asparagine, isoform A (protein) + H2O => (alpha-D-mannosyl)6-beta-D-mannosyl-diacetylchitobiosyl-L-asparagine (protein) (A) + mannose | Golgi apparatus | 3.2.1.113 | MAN1A1 or MAN1C1 or MAN1B1 or MAN1A2 | -
HMR_7315 | (alpha-D-mannosyl)6-beta-D-mannosyl-diacetylchitobiosyl-L-asparagine (protein) (A) + H2O => (alpha-D-mannosyl)5-beta-D-mannosyl-diacetylchitobiosyl-L-asparagine (protein) (C) + mannose | Golgi apparatus | 3.2.1.113 | MAN1A1 or MAN1C1 or MAN1B1 or MAN1A2 | -
HMR_7320 | (alpha-D-mannosyl)5-beta-D-mannosyl-diacetylchitobiosyl-L-asparagine (protein) (C) + H2O => (alpha-D-mannosyl)4-beta-D-mannosyl-diacetylchitobiosyl-L-asparagine (protein) + mannose | Golgi apparatus | 3.2.1.113 | MAN1A1 or MAN1C1 or MAN1B1 or MAN1A2 | -
HMR_7323 | (alpha-D-mannosyl)4-beta-D-mannosyl-diacetylchitobiosyl-L-asparagine (protein) + UDP-N-acetylglucosamine => H+ + nm4masn + UDP | Golgi apparatus | 2.4.1.101 | MGAT1 | -
HMR_7324 | 2 H2O + nm4masn => 2 mannose + nm2masn | Golgi apparatus | 3.2.1.114 | MAN2A1 or MAN2A2 | -
HMR_7325 | nm2masn + UDP-N-acetylglucosamine => H+ + n2m2masn + UDP | Golgi apparatus | 2.4.1.143 | MGAT2 | -
HMR_7326 | n2m2masn + UDP-N-acetylglucosamine => H+ + n2m2nmasn + UDP | Golgi apparatus | 2.4.1.144 | MGAT3 | -
HMR_7327 | n2m2masn + UDP-N-acetylglucosamine => G00020 + UDP | Golgi apparatus | 2.4.1.145 | MGAT4A or MGAT4B | -
HMR 7328 | G00020 + UDP-N-acetylglucosamine => G00021 + UDP | Golgi apparatus | 2.4.1.155 | MGAT5 | -
HMR_7332 | GDP-L-fucose + n2m2masn => fn2m2masn + GDP + H+ | Golgi apparatus | 2.4.1.68 | FUT8 | -
HMR_7333 | fn2m2masn + 2 UDP-galactose => 2 H+ + l2fn2m2masn + 2 UDP | Golgi apparatus | 2.4.1.38 | B4GALT1 or B4GALT2 or B4GALT5 or B4GALT3 | -
HMR_7334 | 2 CMP-N-acetylneuraminate + l2fn2m2masn => 2 CMP + 2 H+ + PA6 | Golgi apparatus | 2.4.99.1 | ST6GAL1 or ST6GAL2 | -
HMR_8693 | n2m2masn + UDP-N-acetylglucosamine => H+ + n3m2masn + UDP | Golgi apparatus | 2.4.1.145 | MGAT4A or MGAT4B | -
HMR_8694 | n3m2masn + UDP-N-acetylglucosamine => H+ + n4m2masn + UDP | Golgi apparatus | 2.4.1.155 | MGAT5 | -
HMR_7313 | (alpha-D-mannosyl)7-beta-D-mannosyl-diacetylchitobiosyl-L-asparagine, isoform A (protein) + H2O => (alpha-D-mannosyl)6-beta-D-mannosyl-diacetylchitobiosyl-L-asparagine (protein) (C) + mannose | Golgi apparatus | 3.2.1.113 | MAN1A1 or MAN1C1 or MAN1B1 or MAN1A2 | -
HMR_7319 | (alpha-D-mannosyl)6-beta-D-mannosyl-diacetylchitobiosyl-L-asparagine (protein) (C) + H2O => (alpha-D-mannosyl)5-beta-D-mannosyl-diacetylchitobiosyl-L-asparagine (protein) (C) + mannose | Golgi apparatus | 3.2.1.113 | MAN1A1 or MAN1C1 or MAN1B1 or MAN1A2 | -
HMR_7309 | (alpha-D-mannosyl)8-beta-D-mannosyl-diacetylchitobiosyl-L-asparagine (protein) + H2O => (alpha-D-mannosyl)7-beta-D-mannosyl-diacetylchitobiosyl-L-asparagine, isoform C (protein) + mannose | Golgi apparatus | 3.2.1.113 | MAN1A1 or MAN1C1 or MAN1B1 or MAN1A2 | -
HMR_7314 | (alpha-D-mannosyl)7-beta-D-mannosyl-diacetylchitobiosyl-L-asparagine, isoform C (protein) + H2O => (alpha-D-mannosyl)6-beta-D-mannosyl-diacetylchitobiosyl-L-asparagine (protein) (C) + mannose | Golgi apparatus | 3.2.1.113 | MAN1A1 or MAN1C1 or MAN1B1 or MAN1A2 | -
HMR_7311 | (alpha-D-mannosyl)7-beta-D-mannosyl-diacetylchitobiosyl-L-asparagine, isoform B (protein) + H2O => (alpha-D-mannosyl)6-beta-D-mannosyl-diacetylchitobiosyl-L-asparagine (protein) (B1) + mannose | Golgi apparatus | 3.2.1.113 | MAN1A1 or MAN1C1 or MAN1B1 or MAN1A2 | -
HMR_7316 | (alpha-D-mannosyl)6-beta-D-mannosyl-diacetylchitobiosyl-L-asparagine (protein) (B1) + H2O => (alpha-D-mannosyl)5-beta-D-mannosyl-diacetylchitobiosyl-L-asparagine (protein) (B1) + mannose | Golgi apparatus | 3.2.1.113 | MAN1A1 or MAN1C1 or MAN1B1 or MAN1A2 | -
HMR_7321 | (alpha-D-mannosyl)5-beta-D-mannosyl-diacetylchitobiosyl-L-asparagine (protein) (B1) + H2O => (alpha-D-mannosyl)4-beta-D-mannosyl-diacetylchitobiosyl-L-asparagine (protein) + mannose | Golgi apparatus | 3.2.1.113 | MAN1A1 or MAN1C1 or MAN1B1 or MAN1A2 | -
HMR_7312 | (alpha-D-mannosyl)7-beta-D-mannosyl-diacetylchitobiosyl-L-asparagine, isoform B (protein) + H2O => (alpha-D-mannosyl)6-beta-D-mannosyl-diacetylchitobiosyl-L-asparagine (protein) (B2) + mannose | Golgi apparatus | 3.2.1.113 | MAN1A1 or MAN1C1 or MAN1B1 or MAN1A2 | -
HMR_7317 | (alpha-D-mannosyl)6-beta-D-mannosyl-diacetylchitobiosyl-L-asparagine (protein) (B2) + H2O => (alpha-D-mannosyl)5-beta-D-mannosyl-diacetylchitobiosyl-L-asparagine (protein) (B1) + mannose | Golgi apparatus | 3.2.1.113 | MAN1A1 or MAN1C1 or MAN1B1 or MAN1A2 | -
HMR_7318 | (alpha-D-mannosyl)6-beta-D-mannosyl-diacetylchitobiosyl-L-asparagine (protein) (B2) + H2O => (alpha-D-mannosyl)5-beta-D-mannosyl-diacetylchitobiosyl-L-asparagine (protein) (B2) + mannose | Golgi apparatus | 3.2.1.113 | MAN1A1 or MAN1C1 or MAN1B1 or MAN1A2 | -
HMR_7322 | (alpha-D-mannosyl)5-beta-D-mannosyl-diacetylchitobiosyl-L-asparagine (protein) (B2) + H2O => (alpha-D-mannosyl)4-beta-D-mannosyl-diacetylchitobiosyl-L-asparagine (protein) + mannose | Golgi apparatus | 3.2.1.113 | MAN1A1 or MAN1C1 or MAN1B1 or MAN1A2 | -
HMR_7580 | H2O + PA6 => 6-deoxy-L-galactose + de-Fuc form of PA6 | extracellular | 3.2.1.51 | FUCA2 or FUCA1 | -
HMR_7582 | H2O + PA6 => 6-deoxy-L-galactose + de-Fuc form of PA6 | lysosome | 3.2.1.51 | FUCA2 or FUCA1 | -
HMR_7574 | de-Fuc form of PA6 + H2O => L-asparagine + de-Fuc form of PA6 (wo peptide linkage) | lysosome | 3.5.1.26 | AGA | -
HMR_7575 | de-Fuc form of PA6 (wo peptide linkage) + H2O => de-Fuc, GlcNAc removed PA6 (wo peptide linkage) + N-acetylglucosamine | lysosome | 3.2.1.96 | ENGASE | -
HMR_7576 | de-Fuc, GlcNAc removed PA6 (wo peptide linkage) + 2 H2O => l2n2m2mn + 2 N-acetylneuraminate | lysosome | 3.4.16.5, 3.2.1.18, 3.2.1.23 | CTSA or NEU2 or NEU3 or GLB1 or NEU4 or NEU1 | -
HMR_7577 | 2 H2O + l2n2m2mn => 2 galactose + n2m2mn | lysosome | 3.1.6.4, 3.2.1.18, 3.2.1.23, 3.4.16.5 | CTSA or GALNS or GLB1 or NEU1 | -
HMR_7578 | 2 H2O + n2m2mn => (alpha-D-mannosyl)2-beta-D-mannosyl-N-acetylglucosamine + 2 N-acetylglucosamine | lysosome | 3.2.1.52 | HEXB or HEXD or HEXA | -
HMR_7428 | (alpha-D-mannosyl)2-beta-D-mannosyl-N-acetylglucosamine + 2 H2O => beta-1,4-mannose-N-acetylglucosamine + 2 mannose | lysosome | 3.2.1.24 | MAN2B2 or MAN2B1 or MAN2C1 | -
HMR_7429 | beta-1,4-mannose-N-acetylglucosamine + H2O => mannose + N-acetylglucosamine | lysosome | 3.2.1.25 | MANBA | -
HMR_7585 | H2O + n2m2nmasn => L-asparagine + n2m2nm | lysosome | 3.5.1.26 | AGA | -
HMR_7586 | H2O + n2m2nm => n2m2nmn + N-acetylglucosamine | lysosome | - | ENGASE | -
HMR_7587 | 3 H2O + n2m2nmn => (alpha-D-mannosyl)2-beta-D-mannosyl-N-acetylglucosamine + 3 N-acetylglucosamine | lysosome | 3.2.1.52 | HEXB or HEXD or HEXA | -
Dolichol-Phosphate Phosphohydrolase, Human (Liver) | 0.1 dolichyl-phosphate-D-mannose + 0.1 G00006 => 0.1 dolichyl-phosphate + H+ + 0.1 (Alpha-D-Mannosyl)5-Beta-D-Mannosyl-Diacetylchitobiosyldiphosphodolichol, Human Liver Homolog | endoplasmic reticulum | 3.1.3.51 | - | 11425794
Dolichyl-Phosphate D-Mannosyltransferase (Liver) | 0.1 dolichyl-phosphate-D-mannose + 0.1 (Alpha-D-Mannosyl)5-Beta-D-Mannosyl-Diacetylchitobiosyldiphosphodolichol, Human Liver Homolog => 0.1 dolichyl-phosphate + H+ + 0.1 (Alpha-D-Mannosyl)6-Beta-D-Mannosyl-Diacetylchitobiosyldiphosphodolichol, Human Liver Homolog | endoplasmic reticulum | 2.4.1.83 | DPM1 or DPM2 or DPM3 | 11420690
Dolichyl-Phosphate-Mannose-Glycolipid Alpha-Mannosyltransferase (Liver) | 0.1 dolichyl-phosphate-D-mannose + 0.1 (Alpha-D-Mannosyl)6-Beta-D-Mannosyl-Diacetylchitobiosyldiphosphodolichol, Human Liver Homolog => 0.1 dolichyl-phosphate + H+ + 0.1 (Alpha-D-Mannosyl)7-Beta-D-Mannosyl-Diacetylchitobiosyldiphosphodolichol, Human Liver Homolog | endoplasmic reticulum | 2.4.1.130 | ALG3 | -
GDPmannose:Chitobiosyldiphosphodolichol Beta-D-Mannosyltransferase (Uterus) | GDP-mannose + 0.1 N,N-Diacetylchitobiosyldiphosphodolichol, Human Uterine Homolog => GDP + H+ + 0.1 Beta-D-Mannosyldiacetylchitobiosyldiphosphodolichol, Human Uterine Homolog | cytosol | 2.4.1.142 | ALG1 | -
Glycolipid 1, 3-Alpha-D-Mannosyltransferase (Uterus) | GDP-mannose + 0.1 Beta-D-Mannosyldiacetylchitobiosyldiphosphodolichol, Human Uterine Homolog => GDP + H+ + 0.1 Alpha-D-Mannosyl-Beta-D-Mannosyl-Diacylchitobiosyldiphosphodolichol, Human Uterine Homolog | cytosol | 2.4.1.132 | ALG2 | -
Glycolipid 1, 6-Alpha-D-Mannosyltransferase (Uterus) | GDP-mannose + 0.1 Alpha-D-Mannosyl-Beta-D-Mannosyl-Diacylchitobiosyldiphosphodolichol, Human Uterine Homolog => GDP + H+ + 0.1 (Alpha-D-Mannosyl)2-Beta-D-Mannosyl-Diacetylchitobiosyldiphosphodolichol, Human Uterine Homolog | cytosol | 2.4.1.38 | - | -
Glycolipid 1, 2-Alpha-D-Mannosyltransferase (Uterus) | GDP-mannose + 0.1 (Alpha-D-Mannosyl)2-Beta-D-Mannosyl-Diacetylchitobiosyldiphosphodolichol, Human Uterine Homolog => GDP + H+ + 0.1 (Alpha-D-Mannosyl)3-Beta-D-Mannosyl-Diacetylchitodiphosphodolichol, Human Uterine Homolog | cytosol | 2.4.1.131 | - | -
Glycolipid 1, 2-Alpha-D-Mannosyltransferase (Uterus) | GDP-mannose + 0.1 (Alpha-D-Mannosyl)3-Beta-D-Mannosyl-Diacetylchitodiphosphodolichol, Human Uterine Homolog => GDP + H+ + 0.1 (Alpha-D-Mannosyl)4-Beta-D-Mannosyl-Diacetylchitobiosyldiphosphodolichol, Human Uterine Homolog | cytosol | 2.4.1.131 | - | -
Transport of (Alpha-D-Mannosyl)4-Beta-D-Mannosyl-Diacetylchitobiosyldiphosphodolichol Flippase | (Alpha-D-Mannosyl)4-Beta-D-Mannosyl-Diacetylchitobiosyldiphosphodolichol, Human Uterine Homolog [cytosol] => (Alpha-D-Mannosyl)4-Beta-D-Mannosyl-Diacetylchitobiosyldiphosphodolichol, Human Uterine Homolog [endoplasmic reticulum] | several | - | - | -
Dolichol-Phosphate Phosphohydrolase, Human (Uterus) | 0.1 Dolichyl Phosphate D-Mannose, Human Uterine Homolog + 0.1 (Alpha-D-Mannosyl)4-Beta-D-Mannosyl-Diacetylchitobiosyldiphosphodolichol, Human Uterine Homolog => H+ + 0.1 Dolichyl Phosphate + 0.1 (Alpha-D-Mannosyl)5-Beta-D-Mannosyl-Diacetylchitobiosyldiphosphodolichol, Human Uterine Homolog | endoplasmic reticulum | 3.1.3.51 | - | 11425794
Dolichyl-Phosphate-Glucose-Glycolipid Alpha-Glucosyltransferase (Uterus) | H2O + 0.1 Dolichyl Phosphate => Pi + 0.1 Dolichol, Human Uterine Homolog | endoplasmic reticulum | - | ALG10 | -
Dolichol Diffusion, Human (Uterus) | 0.1 Dolichol, Human Uterine Homolog [endoplasmic reticulum] <=> 0.1 Dolichol, Human Uterine Homolog [cytosol] | several | 3.6.1.43 | - | -
Dolichol Kinase, Human (Uterus) | CTP + 0.1 Dolichol, Human Uterine Homolog => CDP + H+ + 0.1 Dolichyl Phosphate | cytosol | 2.7.1.108 | - | -
Dolichyl-Phosphate-Mannose-Glycolipid Alpha-Mannosyltransferase (Uterus) | GDP-mannose + 0.1 Dolichyl Phosphate => GDP + 0.1 Dolichyl Phosphate D-Mannose, Human Uterine Homolog | cytosol | 2.4.1.130 | ALG12 | -
Dolichol-Phosphate Mannose Flippase (Uterus) | 0.1 Dolichyl Phosphate D-Mannose, Human Uterine Homolog [cytosol] => 0.1 Dolichyl Phosphate D-Mannose, Human Uterine Homolog [endoplasmic reticulum] | several | 3.1.4.48 | - | 12137737
Dolichyl-Phosphate D-Mannosyltransferase (Uterus) | 0.1 Dolichyl Phosphate D-Mannose, Human Uterine Homolog + 0.1 (Alpha-D-Mannosyl)5-Beta-D-Mannosyl-Diacetylchitobiosyldiphosphodolichol, Human Uterine Homolog => H+ + 0.1 Dolichyl Phosphate + 0.1 (Alpha-D-Mannosyl)6-Beta-D-Mannosyl-Diacetylchitobiosyldiphosphodolichol, Human Uterine Homolog | endoplasmic reticulum | 2.4.1.83 | DPM1 or DPM2 or DPM3 | 11420690
Dolichyl-Phosphate-Mannose-Glycolipid Alpha-Mannosyltransferase (Uterus) | 0.1 Dolichyl Phosphate D-Mannose, Human Uterine Homolog + 0.1 (Alpha-D-Mannosyl)6-Beta-D-Mannosyl-Diacetylchitobiosyldiphosphodolichol, Human Uterine Homolog => H+ + 0.1 Dolichyl Phosphate + 0.1 (Alpha-D-Mannosyl)7-Beta-D-Mannosyl-Diacetylchitobiosyldiphosphodolichol, Human Uterine Homolog | endoplasmic reticulum | 2.4.1.130 | ALG3 | -
Dolichyl-Phosphate-Mannose-Glycolipid Alpha-Mannosyltransferase (Uterus) | 0.1 Dolichyl Phosphate D-Mannose, Human Uterine Homolog + 0.1 (Alpha-D-Mannosyl)7-Beta-D-Mannosyl-Diacetylchitobiosyldiphosphodolichol, Human Uterine Homolog => H+ + 0.1 Dolichyl Phosphate + 0.1 (Alpha-D-Mannosyl)8-Beta-D-Mannosyl-Diacetylchitobiosyldiphosphodolichol, Human Uterine Homolog | endoplasmic reticulum | 2.4.1.130 | - | -
Dolichol Phosphate Flippase (Uterus) | 0.1 Dolichyl Beta-D-Glucosyl Phosphate, Human Uterine Homolog + 0.1 (Alpha-D-Mannosyl)8-Beta-D-Mannosyl-Diacetylchitobiosyldiphosphodolichol, Human Uterine Homolog => H+ + 0.1 Dolichyl Phosphate + 0.1 Alpha-D-Glucosyl-(Alpha-D-Mannosyl)8-Beta-D-Mannosyl-Diacetylchitobiosyldiphosphodolichol, Human Uterine Homolog | endoplasmic reticulum | - | - | 12137737
Dolichyl-Phosphate-Glucose-Glycolipid Alpha-Glucosyltransferase (Uterus) | 0.1 Dolichyl Beta-D-Glucosyl Phosphate, Human Uterine Homolog + 0.1 Alpha-D-Glucosyl-(Alpha-D-Mannosyl)8-Beta-D-Mannosyl-Diacetylchitobiosyldiphosphodolichol, Human Uterine Homolog => H+ + 0.1 Dolichyl Phosphate + 0.1 (Alpha-D-Glucosyl)2-(Alpha-D-Mannosyl)8-Beta-D-Mannosyl-Diacetylchitobiosyldiphosphodolichol, Human Uterine Homolog | endoplasmic reticulum | 2.7.1.108 | ALG6 | 10359825
Dolichyl-Phosphate-Glucose-Glycolipid Alpha-Glucosyltransferase (Uterus) | 0.1 Dolichyl Beta-D-Glucosyl Phosphate, Human Uterine Homolog + 0.1 (Alpha-D-Glucosyl)2-(Alpha-D-Mannosyl)8-Beta-D-Mannosyl-Diacetylchitobiosyldiphosphodolichol, Human Uterine Homolog => H+ + 0.1 Dolichyl Phosphate + 0.1 (Alpha-D-Glucosyl)3-(Alpha-D-Mannosyl)8-Beta-D-Mannosyl-Diacetylchitobiosyldiphosphodolichol, Human Uterine Homolog | endoplasmic reticulum | - | ALG8 | -
Dolichyl-Diphosphooligosaccharide:Protein-L-Asparagine Oligopolysaccharidotransferase (Uterus) | L-asparagine + 0.1 (Alpha-D-Glucosyl)3-(Alpha-D-Mannosyl)8-Beta-D-Mannosyl-Diacetylchitobiosyldiphosphodolichol, Human Uterine Homolog => (alpha-D-Glucosyl)3-(alpha-D-mannosyl)8-beta-D-mannosyl-diacetylchitobiosyl-L-asparagine (protein) + H+ + 0.1 Dolichol Diphosphate, Human Uterine Homolog | endoplasmic reticulum | 2.4.1.119 | RPN2 or DAD1 or RPN1 or DDOST | 8413235, 9367678
Dolichyl-Diphosphate Phosphohydrolase, Human (Uterus) | H2O + 0.1 Dolichol Diphosphate, Human Uterine Homolog => H+ + Pi + 0.1 Dolichyl Phosphate | endoplasmic reticulum | 3.6.1.43 | DOLPP1 | 12137737
UDP-GlcNac:Dolichol-Phosphate GlcNac Phosphotransferase (Uterus) | UDP-N-acetylglucosamine + 0.1 Dolichyl Phosphate => UMP + 0.1 N-Acetyl-D-Glucosaminyldiphosphodolichol, Human Uterine Homolog | cytosol | 2.7.8.15 | DPAGT1 | -
UDP-GlcNac:N-Acetyl-D-Glucosaminyl Diphosphodolichol N-Acetyl-D-Glucosaminyltransferase (Uterus) | UDP-N-acetylglucosamine + 0.1 N-Acetyl-D-Glucosaminyldiphosphodolichol, Human Uterine Homolog => H+ + UDP + 0.1 N,N-Diacetylchitobiosyldiphosphodolichol, Human Uterine Homolog | cytosol | 2.4.1.141 | - | -
UDPglucose:Dolichyl-Phosphate Beta-D-Glucosyltransferase (Uterus) | UDP-glucose + 0.1 Dolichyl Phosphate => UDP + 0.1 Dolichyl Beta-D-Glucosyl Phosphate, Human Uterine Homolog | cytosol | 2.4.1.117 | ALG5 | 10359825, 8280060
Dolichyl Beta-D-Glucosyl Phosphate Flippase (Uterus) | 0.1 Dolichyl Beta-D-Glucosyl Phosphate, Human Uterine Homolog [cytosol] => 0.1 Dolichyl Beta-D-Glucosyl Phosphate, Human Uterine Homolog [endoplasmic reticulum] | several | - | - | 12137737